One subsystem of 839.0 (lanl/friendlyNets), a genome-scale metabolic model of Xylanibacter ruminicola: 5 reactions and 4 genes.
The model file names no subsystems; reactions are grouped by the subsystem or pathway that their identifiers have in BiGG, VMH, KEGG or MetaCyc, so a group may be only a fragment of its pathway.

- L-Isoleucine + 2-Oxoglutarate <-> 3MOP + L-Glutamate in the cytosol. L-Isoleucine:2-oxoglutarate aminotransferase (EC 2.6.1.42), encoded by QVJ81807.1.
- L-Valine + 2-Oxoglutarate <-> L-Glutamate + 3-Methyl-2-oxobutanoate in the cytosol. L-Valine:2-oxoglutarate aminotransferase (EC 2.6.1.42, 2.6.1.6), encoded by QVJ81807.1.
- 2-Oxoglutarate + L-Leucine <-> 4MOP + L-Glutamate in the cytosol. L-Leucine:2-oxoglutarate aminotransferase (EC 2.6.1.42, 2.6.1.6, 2.6.1.67), encoded by QVJ81807.1.
- L-methylmalonyl-CoA <-> D-methylmalonyl-CoA in the cytosol. Methylmalonyl-CoA epimerase (EC 5.1.99.1), encoded by QVJ80881.1.
- L-methylmalonyl-CoA <-> Succinyl-CoA in the cytosol. (R)-Methylmalonyl-CoA CoA-carbonylmutase (EC 5.4.99.2), encoded by QVJ80503.1 or QVJ80504.1.

Genes: QVJ81807.1, QVJ80881.1, QVJ80503.1, QVJ80504.1

Subsystem: Valine, leucine and isoleucine degradation